Biosynthesis of secondary metabolites - Frigoriglobus tundricola (part 1 of 3)
KEGG pathway ftj01110
Organism: Frigoriglobus tundricola (Prokaryotes > Bacteria > Planctomycetota > Frigoriglobus)
Derived from the reference map by orthology, which does not show that the pathway is active here.
Class: Pathway map

## Heme biosynthesis, plants and bacteria, glutamate => heme (module M00121, complete in this genome)
1) L-Glutamate <=> L-Glutamyl-tRNA(Glu). tRNA(Glu) + L-Glutamate + ATP <=> L-Glutamyl-tRNA(Glu) + Diphosphate + AMP (R05578, EC 6.1.1.17). Catalysed by glutamyl-tRNA synthetase: FTUN_4660.
2) L-Glutamyl-tRNA(Glu) <=> (S)-4-Amino-5-oxopentanoate. L-Glutamyl-tRNA(Glu) + NADPH + H+ <=> (S)-4-Amino-5-oxopentanoate + tRNA(Glu) + NADP+ (R04109, EC 1.2.1.70). Catalysed by glutamyl-tRNA reductase: FTUN_5128.
3) (S)-4-Amino-5-oxopentanoate <=> 5-Aminolevulinate. 5-Aminolevulinate <=> (S)-4-Amino-5-oxopentanoate (R02272, EC 5.4.3.8). Catalysed by glutamate-1-semialdehyde 2,1-aminomutase: FTUN_0941, FTUN_8439.
4) 5-Aminolevulinate <=> Porphobilinogen. 2 5-Aminolevulinate <=> Porphobilinogen + 2 H2O (R00036, EC 4.2.1.24). Catalysed by porphobilinogen synthase: FTUN_6934.
5) Porphobilinogen <=> Hydroxymethylbilane. 4 Porphobilinogen + H2O <=> Hydroxymethylbilane + 4 Ammonia (R00084, EC 2.5.1.61). Catalysed by hydroxymethylbilane synthase: FTUN_0913.
6) Hydroxymethylbilane <=> Uroporphyrinogen III. Hydroxymethylbilane <=> Uroporphyrinogen III + H2O (R03165, EC 4.2.1.75). Catalysed by uroporphyrinogen III methyltransferase / synthase: FTUN_0401.
7) Uroporphyrinogen III <=> Coproporphyrinogen III. Uroporphyrinogen III <=> Coproporphyrinogen III + 4 CO2 (R03197, EC 4.1.1.37). Catalysed by uroporphyrinogen decarboxylase: FTUN_8418.
8) Coproporphyrinogen III <=> Protoporphyrinogen IX. Coproporphyrinogen III + Oxygen <=> Protoporphyrinogen IX + 2 CO2 + 2 H2O (R03220, EC 1.3.3.3). Catalysed by coproporphyrinogen III oxidase: FTUN_3523. Alternatively: Coproporphyrinogen III + 2 S-Adenosyl-L-methionine <=> Protoporphyrinogen IX + 2 CO2 + 2 L-Methionine + 2 5'-Deoxyadenosine (R06895, EC 1.3.98.3). Catalysed by oxygen-independent coproporphyrinogen III oxidase: FTUN_4111.
9) Protoporphyrinogen IX <=> Protoporphyrin. Protoporphyrinogen IX + 3 Oxygen <=> Protoporphyrin + 3 Hydrogen peroxide (R03222, EC 1.3.3.4). Catalysed by protoporphyrinogen/coproporphyrinogen III oxidase: FTUN_3982.
10) Protoporphyrin <=> Heme. Protoporphyrin + Fe2+ <=> Heme + 2 H+ (R00310, EC 4.98.1.1). Catalysed by protoporphyrin/coproporphyrin ferrochelatase: FTUN_4289.

## Valine/isoleucine biosynthesis, pyruvate => valine / 2-oxobutanoate => isoleucine (module M00019, complete in this genome)
1) Pyruvate <=> (S)-2-Acetolactate. (S)-2-Acetolactate + CO2 <=> 2 Pyruvate (R00226, EC 2.2.1.6). Catalysed by acetolactate synthase I/II/III large subunit: FTUN_4388, FTUN_4451; acetolactate synthase I/III small subunit: FTUN_4686.
2) (S)-2-Acetolactate <=> 3-Hydroxy-3-methyl-2-oxobutanoic acid (R05071, EC 1.1.1.86). Catalysed by ketol-acid reductoisomerase: FTUN_8666.
3) 3-Hydroxy-3-methyl-2-oxobutanoic acid <=> (R)-2,3-Dihydroxy-3-methylbutanoate. (R)-2,3-Dihydroxy-3-methylbutanoate + NADP+ <=> 3-Hydroxy-3-methyl-2-oxobutanoic acid + NADPH + H+ (R04440, EC 1.1.1.86). Catalysed by ketol-acid reductoisomerase: FTUN_8666.
Alternative to steps 2-3: (S)-2-Acetolactate => (R)-2,3-Dihydroxy-3-methylbutanoate. (R)-2,3-Dihydroxy-3-methylbutanoate + NADP+ <=> (S)-2-Acetolactate + NADPH + H+ (R04439, EC 1.1.1.86). Catalysed by ketol-acid reductoisomerase: FTUN_8666.
4) (R)-2,3-Dihydroxy-3-methylbutanoate <=> 3-Methyl-2-oxobutanoic acid. (R)-2,3-Dihydroxy-3-methylbutanoate <=> 3-Methyl-2-oxobutanoic acid + H2O (R04441, EC 4.2.1.9). Catalysed by dihydroxy-acid dehydratase: FTUN_0380.
5) 3-Methyl-2-oxobutanoic acid <=> L-Valine. L-Valine + 2-Oxoglutarate <=> 3-Methyl-2-oxobutanoic acid + L-Glutamate (R01214, EC 2.6.1.42). Catalysed by branched-chain amino acid aminotransferase: FTUN_1548, FTUN_3966, FTUN_5681.
6) New starting compound: 2-Oxobutanoate <=> (S)-2-Aceto-2-hydroxybutanoate. Pyruvate + 2-Oxobutanoate <=> (S)-2-Aceto-2-hydroxybutanoate + CO2 (R08648, EC 2.2.1.6). Catalysed by acetolactate synthase I/II/III large subunit: FTUN_4388, FTUN_4451; acetolactate synthase I/III small subunit: FTUN_4686.
7) (S)-2-Aceto-2-hydroxybutanoate <=> (R)-3-Hydroxy-3-methyl-2-oxopentanoate (R05069, EC 1.1.1.86). Catalysed by ketol-acid reductoisomerase: FTUN_8666.
8) (R)-3-Hydroxy-3-methyl-2-oxopentanoate <=> (R)-2,3-Dihydroxy-3-methylpentanoate. (R)-2,3-Dihydroxy-3-methylpentanoate + NADP+ <=> (R)-3-Hydroxy-3-methyl-2-oxopentanoate + NADPH + H+ (R05068, EC 1.1.1.86). Catalysed by ketol-acid reductoisomerase: FTUN_8666.
9) (R)-2,3-Dihydroxy-3-methylpentanoate <=> (S)-3-Methyl-2-oxopentanoic acid. (R)-2,3-Dihydroxy-3-methylpentanoate <=> (S)-3-Methyl-2-oxopentanoic acid + H2O (R05070, EC 4.2.1.9). Catalysed by dihydroxy-acid dehydratase: FTUN_0380.
10) (S)-3-Methyl-2-oxopentanoic acid <=> L-Isoleucine. L-Isoleucine + 2-Oxoglutarate <=> (S)-3-Methyl-2-oxopentanoic acid + L-Glutamate (R02199, EC 2.6.1.42). Catalysed by branched-chain amino acid aminotransferase: FTUN_1548, FTUN_3966, FTUN_5681.

## Lysine biosynthesis, DAP aminotransferase pathway, aspartate => lysine (module M00527, complete in this genome)
1) L-Aspartate <=> 4-Phospho-L-aspartate. ATP + L-Aspartate <=> ADP + 4-Phospho-L-aspartate (R00480, EC 2.7.2.4). Catalysed by aspartate kinase: FTUN_2527.
2) 4-Phospho-L-aspartate <=> L-Aspartate 4-semialdehyde. L-Aspartate 4-semialdehyde + Orthophosphate + NADP+ <=> 4-Phospho-L-aspartate + NADPH + H+ (R02291, EC 1.2.1.11). Catalysed by aspartate-semialdehyde dehydrogenase: FTUN_0907.
3) L-Aspartate 4-semialdehyde <=> (2S,4S)-4-Hydroxy-2,3,4,5-tetrahydrodipicolinate. L-Aspartate 4-semialdehyde + Pyruvate <=> (2S,4S)-4-Hydroxy-2,3,4,5-tetrahydrodipicolinate + H2O (R10147, EC 4.3.3.7). Catalysed by 4-hydroxy-tetrahydrodipicolinate synthase: FTUN_3939.
4) (2S,4S)-4-Hydroxy-2,3,4,5-tetrahydrodipicolinate <=> 2,3,4,5-Tetrahydrodipicolinate. 2,3,4,5-Tetrahydrodipicolinate + NAD+ + H2O <=> (2S,4S)-4-Hydroxy-2,3,4,5-tetrahydrodipicolinate + NADH + H+ (R04198, EC 1.17.1.8). Catalysed by 4-hydroxy-tetrahydrodipicolinate reductase: FTUN_5741. Alternatively: 2,3,4,5-Tetrahydrodipicolinate + NADP+ + H2O <=> (2S,4S)-4-Hydroxy-2,3,4,5-tetrahydrodipicolinate + NADPH + H+ (R04199, EC 1.17.1.8). Catalysed by 4-hydroxy-tetrahydrodipicolinate reductase: FTUN_5741.
5) 2,3,4,5-Tetrahydrodipicolinate <=> LL-2,6-Diaminoheptanedioate. LL-2,6-Diaminoheptanedioate + 2-Oxoglutarate <=> 2,3,4,5-Tetrahydrodipicolinate + L-Glutamate + H2O (R07613, EC 2.6.1.83). Catalysed by LL-diaminopimelate aminotransferase: FTUN_5219.
6) LL-2,6-Diaminoheptanedioate <=> meso-2,6-Diaminoheptanedioate (R02735, EC 5.1.1.7). Catalysed by diaminopimelate epimerase: FTUN_1432.
7) meso-2,6-Diaminoheptanedioate <=> L-Lysine. meso-2,6-Diaminoheptanedioate <=> L-Lysine + CO2 (R00451, EC 4.1.1.20). Catalysed by diaminopimelate decarboxylase: FTUN_7751.

## Siroheme biosynthesis, glutamyl-tRNA => siroheme (module M00846, complete in this genome)
1) L-Glutamyl-tRNA(Glu) <=> (S)-4-Amino-5-oxopentanoate. Reaction R04109 (FTUN_5128), as in step 2 of module M00121.
2) (S)-4-Amino-5-oxopentanoate <=> 5-Aminolevulinate. Reaction R02272 (FTUN_0941, FTUN_8439), as in step 3 of module M00121.
3) 5-Aminolevulinate <=> Porphobilinogen. Reaction R00036 (FTUN_6934), as in step 4 of module M00121.
4) Porphobilinogen <=> Hydroxymethylbilane. Reaction R00084 (FTUN_0913), as in step 5 of module M00121.
5) Hydroxymethylbilane <=> Uroporphyrinogen III. Reaction R03165 (FTUN_0401), as in step 6 of module M00121.
6) Uroporphyrinogen III <=> Precorrin 2. 2 S-Adenosyl-L-methionine + Uroporphyrinogen III <=> 2 S-Adenosyl-L-homocysteine + Precorrin 2 (R03194, EC 2.1.1.107). Catalysed by uroporphyrin-III C-methyltransferase: FTUN_4966; uroporphyrinogen III methyltransferase / synthase: FTUN_0401.
7) Precorrin 2 <=> Sirohydrochlorin. Precorrin 2 + NAD+ <=> Sirohydrochlorin + NADH + H+ (R03947, EC 1.3.1.76). Catalysed by precorrin-2 dehydrogenase: FTUN_5013.
8) Sirohydrochlorin <=> Siroheme. Siroheme + 2 H+ <=> Fe2+ + Sirohydrochlorin (R02864, EC 4.99.1.4). Catalysed by sirohydrochlorin ferrochelatase: FTUN_3234.

## Shikimate pathway, phosphoenolpyruvate + erythrose-4P => chorismate (module M00022, complete in this genome)
1) Phosphoenolpyruvate + D-Erythrose 4-phosphate <=> 2-Dehydro-3-deoxy-D-arabino-heptonate 7-phosphate. Phosphoenolpyruvate + D-Erythrose 4-phosphate + H2O <=> 2-Dehydro-3-deoxy-D-arabino-heptonate 7-phosphate + Orthophosphate (R01826, EC 2.5.1.54). Catalysed by 3-deoxy-7-phosphoheptulonate synthase: FTUN_0130, FTUN_3466.
2) 2-Dehydro-3-deoxy-D-arabino-heptonate 7-phosphate <=> 3-Dehydroquinate. 2-Dehydro-3-deoxy-D-arabino-heptonate 7-phosphate <=> 3-Dehydroquinate + Orthophosphate (R03083, EC 4.2.3.4). Catalysed by 3-dehydroquinate synthase: FTUN_6616.
3) 3-Dehydroquinate <=> 3-Dehydroshikimate. 3-Dehydroquinate <=> 3-Dehydroshikimate + H2O (R03084, EC 4.2.1.10). Catalysed by 3-dehydroquinate dehydratase / shikimate dehydrogenase: FTUN_6765.
4) 3-Dehydroshikimate <=> Shikimate. Shikimate + NADP+ <=> 3-Dehydroshikimate + NADPH + H+ (R02413, EC 1.1.1.25). Catalysed by 3-dehydroquinate dehydratase / shikimate dehydrogenase: FTUN_6765.
5) Shikimate <=> Shikimate 3-phosphate. ATP + Shikimate <=> ADP + Shikimate 3-phosphate (R02412, EC 2.7.1.71). Catalysed by shikimate kinase: FTUN_6766.
6) Shikimate 3-phosphate <=> 5-O-(1-Carboxyvinyl)-3-phosphoshikimate. Phosphoenolpyruvate + Shikimate 3-phosphate <=> Orthophosphate + 5-O-(1-Carboxyvinyl)-3-phosphoshikimate (R03460, EC 2.5.1.19). Catalysed by 3-phosphoshikimate 1-carboxyvinyltransferase: FTUN_0905.
7) 5-O-(1-Carboxyvinyl)-3-phosphoshikimate <=> Chorismate. 5-O-(1-Carboxyvinyl)-3-phosphoshikimate <=> Chorismate + Orthophosphate (R01714, EC 4.2.3.5). Catalysed by chorismate synthase: FTUN_2784.

## Lycopene biosynthesis, geranylgeranyl-PP => lycopene (module M00097, complete in this genome)
1) Geranylgeranyl diphosphate <=> Prephytoene diphosphate. 2 Geranylgeranyl diphosphate <=> Diphosphate + Prephytoene diphosphate (R02065, EC 2.5.1.32). Catalysed by 15-cis-phytoene synthase: FTUN_1866.
2) Prephytoene diphosphate <=> 15-cis-Phytoene. Prephytoene diphosphate <=> Diphosphate + 15-cis-Phytoene (R04218, EC 2.5.1.32). Catalysed by 15-cis-phytoene synthase: FTUN_1866.
3) 15-cis-Phytoene <=> 15,9'-dicis-Phytofluene. Reaction R09653. No gene is listed for this step.
4) 15,9'-dicis-Phytofluene <=> 9,15,9'-tricis-zeta-Carotene. Reaction R09654. No gene is listed for this step.
5) 9,15,9'-tricis-zeta-Carotene <=> 9,9'-dicis-zeta-Carotene. Reaction R09655. No gene is listed for this step.
6) 9,9'-dicis-zeta-Carotene <=> 7,9,9'-tricis-Neurosporene. Reaction R09656. No gene is listed for this step.
7) 7,9,9'-tricis-Neurosporene <=> 7,9,7',9'-tetracis-Lycopene. Reaction R09658. No gene is listed for this step.
8) 7,9,7',9'-tetracis-Lycopene <=> Lycopene. Reaction R07512. No gene is listed for this step.
9) From the product of step 2: 15-cis-Phytoene <=> all-trans-Phytofluene. 15-cis-Phytoene + Acceptor <=> all-trans-Phytofluene + Reduced acceptor (R09692, EC 1.3.99.28, 1.3.99.29, 1.3.99.31). Catalysed by phytoene desaturase: FTUN_7584.
10) all-trans-Phytofluene <=> all-trans-zeta-Carotene. all-trans-Phytofluene + Acceptor <=> all-trans-zeta-Carotene + Reduced acceptor (R04787, EC 1.3.99.28, 1.3.99.29, 1.3.99.31). Catalysed by phytoene desaturase: FTUN_7584.
11) all-trans-zeta-Carotene <=> all-trans-Neurosporene. all-trans-zeta-Carotene + Reduced acceptor + Oxygen <=> all-trans-Neurosporene + 2 H2O + Acceptor (R04798, EC 1.3.99.26, 1.3.99.28, 1.3.99.31). Catalysed by phytoene desaturase: FTUN_7584.
12) all-trans-Neurosporene <=> Lycopene. all-trans-Neurosporene + Reduced acceptor + Oxygen <=> Lycopene + Acceptor + 2 H2O (R04800, EC 1.3.99.26, 1.3.99.31). Catalysed by phytoene desaturase: FTUN_7584.

## Ornithine-ammonia cycle (module M00978, complete in this genome)
1) Ammonia <=> L-Glutamine. ATP + L-Glutamate + Ammonia <=> ADP + Orthophosphate + L-Glutamine (R00253, EC 6.3.1.2). Catalysed by glutamine synthetase: FTUN_0141, FTUN_0174.
2) L-Glutamine <=> Carbamoyl phosphate. 2 ATP + L-Glutamine + HCO3- + H2O <=> 2 ADP + Orthophosphate + L-Glutamate + Carbamoyl phosphate (R00575, EC 6.3.5.5). Catalysed by carbamoyl-phosphate synthase large subunit: FTUN_6552; carbamoyl-phosphate synthase small subunit: FTUN_3634.
3) Carbamoyl phosphate <=> L-Citrulline. Carbamoyl phosphate + L-Ornithine <=> Orthophosphate + L-Citrulline (R01398, EC 2.1.3.3). Catalysed by ornithine carbamoyltransferase: FTUN_7766.
4) L-Citrulline <=> N-(L-Arginino)succinate. ATP + L-Citrulline + L-Aspartate <=> AMP + Diphosphate + N-(L-Arginino)succinate (R01954, EC 6.3.4.5). Catalysed by argininosuccinate synthase: FTUN_3778.
5) N-(L-Arginino)succinate <=> L-Arginine. N-(L-Arginino)succinate <=> Fumarate + L-Arginine (R01086, EC 4.3.2.1). Catalysed by argininosuccinate lyase: FTUN_7757.
6) L-Arginine <=> CO2 + Ammonia. L-Arginine + 2 H2O <=> L-Ornithine + CO2 + 2 Ammonia (R13308, EC 3.5.3.27). Catalysed by arginine dihydrolase: FTUN_1182.

## Pantothenate biosynthesis, valine/L-aspartate => pantothenate (module M00119, complete in this genome)
1) L-Valine <=> 3-Methyl-2-oxobutanoic acid. Reaction R01214 (FTUN_1548, FTUN_3966, FTUN_5681), as in step 5 of module M00019.
2) 3-Methyl-2-oxobutanoic acid <=> 2-Dehydropantoate. 5,10-Methylenetetrahydrofolate + 3-Methyl-2-oxobutanoic acid + H2O <=> Tetrahydrofolate + 2-Dehydropantoate (R01226, EC 2.1.2.11). Catalysed by 3-methyl-2-oxobutanoate hydroxymethyltransferase: FTUN_5041.
3) 2-Dehydropantoate <=> (R)-Pantoate. (R)-Pantoate + NADP+ <=> 2-Dehydropantoate + NADPH + H+ (R02472, EC 1.1.1.169). Catalysed by 2-dehydropantoate 2-reductase: FTUN_5901.
4) New starting compound: L-Aspartate <=> beta-Alanine. L-Aspartate <=> beta-Alanine + CO2 (R00489, EC 4.1.1.11). Catalysed by aspartate 1-decarboxylase: FTUN_4330.
5) (R)-Pantoate + beta-Alanine <=> Pantothenate. ATP + (R)-Pantoate + beta-Alanine <=> AMP + Diphosphate + Pantothenate (R02473, EC 6.3.2.1). Catalysed by pantoate--beta-alanine ligase: FTUN_8090.

## dTDP-L-Rha biosynthesis, Glc-1P => dTDP-L-Rha (module M00793, complete in this genome)
1) D-Glucose 1-phosphate <=> dTDP-glucose. dTTP + D-Glucose 1-phosphate <=> Diphosphate + dTDP-glucose (R02328, EC 2.7.7.24). Catalysed by glucose-1-phosphate thymidylyltransferase: FTUN_5689.
2) dTDP-glucose <=> dTDP-4-oxo-6-deoxy-D-glucose. dTDP-glucose <=> dTDP-4-oxo-6-deoxy-D-glucose + H2O (R06513, EC 4.2.1.46). Catalysed by dTDP-glucose 4,6-dehydratase: FTUN_3894, FTUN_5688.
3) dTDP-4-oxo-6-deoxy-D-glucose <=> dTDP-4-dehydro-beta-L-rhamnose (R06514, EC 5.1.3.13). Catalysed by dTDP-4-dehydrorhamnose 3,5-epimerase: FTUN_5891, FTUN_6744.
4) dTDP-4-dehydro-beta-L-rhamnose <=> dTDP-L-rhamnose. dTDP-L-rhamnose + NADP+ <=> dTDP-4-dehydro-beta-L-rhamnose + NADPH + H+ (R02777, EC 1.1.1.133). Catalysed by dTDP-4-dehydrorhamnose reductase: FTUN_2680.

## Cysteine biosynthesis, serine => cysteine (module M00021, complete in this genome)
1) L-Serine <=> O-Acetyl-L-serine. L-Serine + Acetyl-CoA <=> O-Acetyl-L-serine + CoA (R00586, EC 2.3.1.30). Catalysed by serine O-acetyltransferase: FTUN_4910, FTUN_5646, FTUN_5651, FTUN_8265.
2) O-Acetyl-L-serine + Hydrogen sulfide <=> L-Cysteine. O-Acetyl-L-serine + Hydrogen sulfide <=> L-Cysteine + Acetate (R00897, EC 2.5.1.47). Catalysed by cysteine synthase: FTUN_2561, FTUN_3393, FTUN_4741.

## Histidine biosynthesis, PRPP => histidine (module M00026, partly present)
1) 5-Phospho-alpha-D-ribose 1-diphosphate <=> 1-(5-Phospho-D-ribosyl)-ATP. 1-(5-Phospho-D-ribosyl)-ATP + Diphosphate <=> ATP + 5-Phospho-alpha-D-ribose 1-diphosphate (R01071, EC 2.4.2.17). Catalysed by ATP phosphoribosyltransferase: FTUN_4734.
2) 1-(5-Phospho-D-ribosyl)-ATP <=> Phosphoribosyl-AMP. Reaction R04035. No gene is listed for this step.
3) Phosphoribosyl-AMP <=> 5-(5-Phospho-D-ribosylaminoformimino)-1-(5-phosphoribosyl)-imidazole-4-carboxamide. Phosphoribosyl-AMP + H2O <=> 5-(5-Phospho-D-ribosylaminoformimino)-1-(5-phosphoribosyl)-imidazole-4-carboxamide (R04037, EC 3.5.4.19). Catalysed by phosphoribosyl-AMP cyclohydrolase: FTUN_3209.
4) 5-(5-Phospho-D-ribosylaminoformimino)-1-(5-phosphoribosyl)-imidazole-4-carboxamide <=> N-(5'-Phospho-D-1'-ribulosylformimino)-5-amino-1-(5''-phospho-D-ribosyl)-4-imidazolecarboxamide (R04640, EC 5.3.1.16). Catalysed by phosphoribosylformimino-5-aminoimidazole carboxamide ribotide isomerase: FTUN_1017, FTUN_6656.
5) N-(5'-Phospho-D-1'-ribulosylformimino)-5-amino-1-(5''-phospho-D-ribosyl)-4-imidazolecarboxamide <=> D-erythro-1-(Imidazol-4-yl)glycerol 3-phosphate. N-(5'-Phospho-D-1'-ribulosylformimino)-5-amino-1-(5''-phospho-D-ribosyl)-4-imidazolecarboxamide + L-Glutamine <=> D-erythro-1-(Imidazol-4-yl)glycerol 3-phosphate + 1-(5'-Phosphoribosyl)-5-amino-4-imidazolecarboxamide + L-Glutamate (R04558, EC 4.3.2.10). Catalysed by imidazole glycerol-phosphate synthase subunit HisF: FTUN_0830; imidazole glycerol-phosphate synthase subunit HisH: FTUN_6768.
6) D-erythro-1-(Imidazol-4-yl)glycerol 3-phosphate <=> 3-(Imidazol-4-yl)-2-oxopropyl phosphate. D-erythro-1-(Imidazol-4-yl)glycerol 3-phosphate <=> 3-(Imidazol-4-yl)-2-oxopropyl phosphate + H2O (R03457, EC 4.2.1.19). Catalysed by imidazoleglycerol-phosphate dehydratase: FTUN_7710.
7) 3-(Imidazol-4-yl)-2-oxopropyl phosphate <=> L-Histidinol phosphate. L-Histidinol phosphate + 2-Oxoglutarate <=> 3-(Imidazol-4-yl)-2-oxopropyl phosphate + L-Glutamate (R03243, EC 2.6.1.9). Catalysed by histidinol-phosphate aminotransferase: FTUN_8328, FTUN_8498.
8) L-Histidinol phosphate <=> L-Histidinol. L-Histidinol phosphate + H2O <=> L-Histidinol + Orthophosphate (R03013, EC 3.1.3.15). Catalysed by histidinol-phosphatase: FTUN_8585.
9) L-Histidinol <=> L-Histidinal. L-Histidinol + NAD+ <=> L-Histidinal + NADH + H+ (R03012, EC 1.1.1.23). Catalysed by histidinol dehydrogenase: FTUN_8327.
10) L-Histidinal <=> L-Histidine. L-Histidinal + H2O + NAD+ <=> L-Histidine + NADH + H+ (R01163, EC 1.1.1.23). Catalysed by histidinol dehydrogenase: FTUN_8327.

## Riboflavin biosynthesis, plants and bacteria, GTP => riboflavin/FMN/FAD (module M00125, partly present)
1) GTP <=> 2,5-Diamino-6-(5-phospho-D-ribosylamino)pyrimidin-4(3H)-one. GTP + 4 H2O <=> Formate + 2,5-Diamino-6-(5-phospho-D-ribosylamino)pyrimidin-4(3H)-one + 2 Orthophosphate (R00425, EC 3.5.4.25). Catalysed by 3,4-dihydroxy 2-butanone 4-phosphate synthase / GTP cyclohydrolase II: FTUN_5913.
2) 2,5-Diamino-6-(5-phospho-D-ribosylamino)pyrimidin-4(3H)-one <=> 5-Amino-6-(5'-phosphoribosylamino)uracil. 2,5-Diamino-6-(5-phospho-D-ribosylamino)pyrimidin-4(3H)-one + H2O <=> 5-Amino-6-(5'-phosphoribosylamino)uracil + Ammonia (R03459, EC 3.5.4.26). Catalysed by diaminohydroxyphosphoribosylaminopyrimidine deaminase / 5-amino-6-(5-phosphoribosylamino)uracil reductase: FTUN_2639.
3) 5-Amino-6-(5'-phosphoribosylamino)uracil <=> 5-Amino-6-(5'-phospho-D-ribitylamino)uracil. 5-Amino-6-(5'-phospho-D-ribitylamino)uracil + NADP+ <=> 5-Amino-6-(5'-phosphoribosylamino)uracil + NADPH + H+ (R03458, EC 1.1.1.193). Catalysed by diaminohydroxyphosphoribosylaminopyrimidine deaminase / 5-amino-6-(5-phosphoribosylamino)uracil reductase: FTUN_2639.
4) 5-Amino-6-(5'-phospho-D-ribitylamino)uracil <=> 5-Amino-6-(1-D-ribitylamino)uracil. Reaction R07280. No gene is listed for this step.
5) New starting compound: D-Ribulose 5-phosphate <=> L-3,4-Dihydroxybutan-2-one 4-phosphate. D-Ribulose 5-phosphate <=> L-3,4-Dihydroxybutan-2-one 4-phosphate + Formate (R07281, EC 4.1.99.12). Catalysed by 3,4-dihydroxy 2-butanone 4-phosphate synthase / GTP cyclohydrolase II: FTUN_5913.
6) 5-Amino-6-(1-D-ribitylamino)uracil + L-3,4-Dihydroxybutan-2-one 4-phosphate <=> 6,7-Dimethyl-8-(D-ribityl)lumazine. 5-Amino-6-(1-D-ribitylamino)uracil + L-3,4-Dihydroxybutan-2-one 4-phosphate <=> 6,7-Dimethyl-8-(D-ribityl)lumazine + 2 H2O + Orthophosphate (R04457, EC 2.5.1.78). Catalysed by 6,7-dimethyl-8-ribityllumazine synthase: FTUN_1626.
7) 6,7-Dimethyl-8-(D-ribityl)lumazine <=> Riboflavin. 2 6,7-Dimethyl-8-(D-ribityl)lumazine <=> Riboflavin + 5-Amino-6-(1-D-ribitylamino)uracil (R00066, EC 2.5.1.9). Catalysed by riboflavin synthase: FTUN_5196.
8) Riboflavin <=> FMN. ATP + Riboflavin <=> ADP + FMN (R00549, EC 2.7.1.26). Catalysed by riboflavin kinase / FMN adenylyltransferase: FTUN_5420.
9) FMN <=> FAD. ATP + FMN <=> Diphosphate + FAD (R00161, EC 2.7.7.2). Catalysed by riboflavin kinase / FMN adenylyltransferase: FTUN_5420.

## C5 isoprenoid biosynthesis, non-mevalonate pathway (module M00096, partly present)
1) D-Glyceraldehyde 3-phosphate + Pyruvate <=> 1-Deoxy-D-xylulose 5-phosphate. Pyruvate + D-Glyceraldehyde 3-phosphate <=> 1-Deoxy-D-xylulose 5-phosphate + CO2 (R05636, EC 2.2.1.7). Catalysed by 1-deoxy-D-xylulose-5-phosphate synthase: FTUN_4484.
2) 1-Deoxy-D-xylulose 5-phosphate <=> 2-C-Methyl-D-erythritol 4-phosphate. 2-C-Methyl-D-erythritol 4-phosphate + NADP+ <=> 1-Deoxy-D-xylulose 5-phosphate + NADPH + H+ (R05688, EC 1.1.1.267). Catalysed by 1-deoxy-D-xylulose-5-phosphate reductoisomerase: FTUN_4636.
3) 2-C-Methyl-D-erythritol 4-phosphate <=> 4-(Cytidine 5'-diphospho)-2-C-methyl-D-erythritol. 2-C-Methyl-D-erythritol 4-phosphate + CTP <=> 4-(Cytidine 5'-diphospho)-2-C-methyl-D-erythritol + Diphosphate (R05633, EC 2.7.7.60). Catalysed by 2-C-methyl-D-erythritol 4-phosphate cytidylyltransferase: FTUN_8657.
4) 4-(Cytidine 5'-diphospho)-2-C-methyl-D-erythritol <=> 2-Phospho-4-(cytidine 5'-diphospho)-2-C-methyl-D-erythritol. 4-(Cytidine 5'-diphospho)-2-C-methyl-D-erythritol + ATP <=> 2-Phospho-4-(cytidine 5'-diphospho)-2-C-methyl-D-erythritol + ADP (R05634, EC 2.7.1.148). Catalysed by 4-diphosphocytidyl-2-C-methyl-D-erythritol kinase: FTUN_4467.
5) 2-Phospho-4-(cytidine 5'-diphospho)-2-C-methyl-D-erythritol <=> 2-C-Methyl-D-erythritol 2,4-cyclodiphosphate. 2-Phospho-4-(cytidine 5'-diphospho)-2-C-methyl-D-erythritol <=> 2-C-Methyl-D-erythritol 2,4-cyclodiphosphate + CMP (R05637, EC 4.6.1.12). Catalysed by 2-C-methyl-D-erythritol 2,4-cyclodiphosphate synthase: FTUN_3702.
6) 2-C-Methyl-D-erythritol 2,4-cyclodiphosphate <=> 1-Hydroxy-2-methyl-2-butenyl 4-diphosphate. 2-C-Methyl-D-erythritol 2,4-cyclodiphosphate + 2 Reduced ferredoxin <=> 1-Hydroxy-2-methyl-2-butenyl 4-diphosphate + H2O + 2 Oxidized ferredoxin (R08689, EC 1.17.7.1). Catalysed by (E)-4-hydroxy-3-methylbut-2-enyl-diphosphate synthase: FTUN_0161. Alternatively: 1-Hydroxy-2-methyl-2-butenyl 4-diphosphate + H2O + Oxidized flavodoxin <=> 2-C-Methyl-D-erythritol 2,4-cyclodiphosphate + Reduced flavodoxin (R10859, EC 1.17.7.3). Catalysed by (E)-4-hydroxy-3-methylbut-2-enyl-diphosphate synthase: FTUN_0161.
7) 1-Hydroxy-2-methyl-2-butenyl 4-diphosphate <=> Isopentenyl diphosphate. 1-Hydroxy-2-methyl-2-butenyl 4-diphosphate + 2 Reduced ferredoxin + 2 H+ <=> Isopentenyl diphosphate + 2 Oxidized ferredoxin + H2O (R05884, EC 1.17.7.4). Catalysed by 4-hydroxy-3-methylbut-2-en-1-yl diphosphate reductase: FTUN_6945, FTUN_7762.
8) Isopentenyl diphosphate <=> Dimethylallyl diphosphate. Reaction R01123. No gene is listed for this step.

## Tryptophan biosynthesis, chorismate => tryptophan (module M00023, partly present)
1) Chorismate <=> Anthranilate. Chorismate + Ammonia <=> Anthranilate + Pyruvate + H2O (R00985, EC 4.1.3.27). Catalysed by anthranilate synthase component I: FTUN_2014. Alternatively: Chorismate + L-Glutamine <=> Anthranilate + Pyruvate + L-Glutamate (R00986, EC 4.1.3.27). Catalysed by anthranilate synthase component I: FTUN_2014.
2) Anthranilate <=> N-(5-Phospho-D-ribosyl)anthranilate. N-(5-Phospho-D-ribosyl)anthranilate + Diphosphate <=> Anthranilate + 5-Phospho-alpha-D-ribose 1-diphosphate (R01073, EC 2.4.2.18). Catalysed by anthranilate phosphoribosyltransferase: FTUN_2620.
3) N-(5-Phospho-D-ribosyl)anthranilate <=> 1-(2-Carboxyphenylamino)-1-deoxy-D-ribulose 5-phosphate (R03509, EC 5.3.1.24). Catalysed by phosphoribosylanthranilate isomerase: FTUN_8583.
4) 1-(2-Carboxyphenylamino)-1-deoxy-D-ribulose 5-phosphate <=> Indoleglycerol phosphate. 1-(2-Carboxyphenylamino)-1-deoxy-D-ribulose 5-phosphate <=> Indoleglycerol phosphate + CO2 + H2O (R03508, EC 4.1.1.48). Catalysed by indole-3-glycerol phosphate synthase: FTUN_1434.
5) Indoleglycerol phosphate <=> L-Tryptophan. L-Serine + Indoleglycerol phosphate <=> L-Tryptophan + D-Glyceraldehyde 3-phosphate + H2O (R02722, EC 4.2.1.20). Catalysed by tryptophan synthase alpha chain: FTUN_5565; tryptophan synthase beta chain: FTUN_5146.

## Threonine biosynthesis, aspartate => homoserine => threonine (module M00018, partly present)
1) L-Aspartate <=> 4-Phospho-L-aspartate. Reaction R00480 (FTUN_2527), as in step 1 of module M00527.
2) 4-Phospho-L-aspartate <=> L-Aspartate 4-semialdehyde. Reaction R02291 (FTUN_0907), as in step 2 of module M00527.
3) L-Aspartate 4-semialdehyde <=> L-Homoserine. L-Homoserine + NAD+ <=> L-Aspartate 4-semialdehyde + NADH + H+ (R01773, EC 1.1.1.3). Catalysed by homoserine dehydrogenase: FTUN_3293. Alternatively: L-Homoserine + NADP+ <=> L-Aspartate 4-semialdehyde + NADPH + H+ (R01775, EC 1.1.1.3). Catalysed by homoserine dehydrogenase: FTUN_3293.
4) L-Homoserine <=> O-Phospho-L-homoserine. Reaction R01771. No gene is listed for this step.
5) O-Phospho-L-homoserine <=> L-Threonine. O-Phospho-L-homoserine + H2O <=> L-Threonine + Orthophosphate (R01466, EC 4.2.3.1). Catalysed by threonine synthase: FTUN_4270, FTUN_5739, FTUN_7720.

## Trehalose biosynthesis, D-glucose-1P => trehalose (module M00565, partly present)
1) D-Glucose 1-phosphate <=> ADP-glucose. ATP + D-Glucose 1-phosphate <=> Diphosphate + ADP-glucose (R00948, EC 2.7.7.27). Catalysed by glucose-1-phosphate adenylyltransferase: FTUN_0264, FTUN_4681.
2) ADP-glucose <=> Amylose. ADP-glucose + Amylose <=> ADP + Amylose (R02421, EC 2.4.1.21). Catalysed by starch synthase: FTUN_5490.
3) Amylose <=> Starch (R02110, EC 2.4.1.18). Catalysed by 1,4-alpha-glucan branching enzyme: FTUN_6604, FTUN_7129.
4) Starch <=> Maltodextrin. Starch + n H2O <=> (n+1) Maltodextrin (R11261, EC 3.2.1.68). Catalysed by isoamylase: FTUN_1187, FTUN_2168, FTUN_4201.
5) Maltodextrin <=> 1-alpha-D-[(1->4)-alpha-D-Glucosyl](n-1)-alpha-D-glucopyranoside. Reaction R01824. No gene is listed for this step.
